AGORA2 Escherichia coli KTE6: Primary amine metabolism
Organism: Escherichia coli KTE6
4 reactions and 5 genes.

1. N-Methyl-2-oxoglutaramate methylamidohydrolase (MOGMAH)
   H2O + N-Methyl-2-oxoglutaramate <-> 2-Oxoglutarate + methylammonium  (cytosol)
   Genes: WCG_RS16940

2. Octopamine hydro-lyase (deaminating) (OPMNHL)
   p-Hydroxyphenylethanolamine <-> (4-hydroxyphenyl)acetaldehyde + Ammonium  (cytosol)
   Genes: WP_001296250.1 or WCG_RS01750

3. NADH:trimethylamine-N-oxide oxidoreductase, irreversible (FTMAORi)
   FAD + H2O + trimethylamine -> FADH2 + H+ + Trimethylamine N-oxide  (cytosol)
   Genes: WCG_RS04320 or WCG_RS08565

4. NADH:trimethylamine-N-oxide oxidorductase, irreversible (NTMAORi)
   2 H+ + NADH + Trimethylamine N-oxide -> H2O + NAD+ + trimethylamine  (cytosol)
   Genes: WCG_RS04320 or WCG_RS08565